One subsystem of Path2Models BMID000000142001, a genome-scale metabolic model of Vulcanisaeta moutnovskia (strain 768-28): 11 reactions and 15 genes.
The model assigns no subsystems; reactions are grouped by the KEGG pathway of their KEGG reaction, so a group may be only a fragment of its pathway. Arrows are two-way because the pipeline did not curate directions.

1. 4-hydroxy-3-polyprenylbenzoate carboxy-lyase, EC 4.1.1.-
   H(+) + 4-Hydroxy-3-polyprenylbenzoate <=> CO(2) + 2-Polyprenylphenol  (intracellular)
   Genes: VMUT_RS04815 or VMUT_RS11555

2. 3-octaprenyl-4-hydroxybenzoate carboxy-lyase, EC 4.1.1.-
   H(+) + 4-hydroxy-3-octaprenylbenzoate <=> CO(2) + 2-octaprenylphenol  (intracellular)
   Genes: VMUT_RS04815 or VMUT_RS11555 or MetaCyc_GHEG_730_MONOMER or MetaCyc_GHEG_953_MONOMER or MetaCyc_GHEG_2278_MONOMER

3. all-trans-polyprenyl diphosphate:1,4-dihydroxy-2-naphthoate polyprenyltransferase, EC 2.5.1.74
   1,4-dihydroxy-2-naphthoate + all-trans-Octaprenyl diphosphate <=> diphosphate(3-) + CO(2) + 2-Demethylmenaquinone  (intracellular)
   Genes: menA or VMUT_RS04345 or VMUT_RS11550

4. S-adenosyl-L-methione:demethylmenaquinone methyltransferase, EC 2.1.1.163
   H(+) + S-adenosyl-L-homocysteine + Menaquinone <=> S-adenosyl-L-methionine + 2-Demethylmenaquinone  (intracellular)
   Genes: VMUT_RS03060

5. R06859, EC 2.1.1.163
   H(+) + Phylloquinone + S-adenosyl-L-homocysteine <=> S-adenosyl-L-methionine + demethylphylloquinone  (intracellular)
   Genes: VMUT_RS03060

6. R06858, EC 2.5.1.-
   1,4-dihydroxy-2-naphthoate + Phytyl diphosphate <=> diphosphate(3-) + CO(2) + demethylphylloquinone  (intracellular)
   Genes: menA or VMUT_RS04345 or VMUT_RS11550

7. Polyisopentenylpyrolinate:4-hydroxybenzoate nonaprenyltransferase, EC 2.5.1.-, 2.5.1.39
   H(+) + diphosphate(3-) + 4-Hydroxy-3-polyprenylbenzoate <=> 4-hydroxybenzoate + all-trans-Polyprenyl diphosphate  (intracellular)
   Genes: VMUT_RS06620

8. all-trans-octaprenyl-diphosphate:4-hydroxybenzoate 3-octaprenyltransferase, EC 2.5.1.-, 2.5.1.39
   4-hydroxybenzoate + all-trans-Octaprenyl diphosphate <=> diphosphate(3-) + 4-hydroxy-3-octaprenylbenzoate  (intracellular)
   Genes: VMUT_RS06620 or MetaCyc_GHEG_1307_MONOMER or MetaCyc_GHEG_2277_MONOMER

9. R08774, EC 2.1.1.201
   S-adenosyl-L-homocysteine + 2-Polyprenyl-3-methyl-6-methoxy-1,4-benzoquinone <=> S-adenosyl-L-methionine + 2-Polyprenyl-6-methoxy-1,4-benzoquinone  (intracellular)
   Genes: VMUT_RS03060

10. methyltransferase, EC 2.1.1.163, 2.1.1.201
   H(+) + S-adenosyl-L-homocysteine + 2-Octaprenyl-3-methyl-6-methoxy-1,4-benzoquinone <=> S-adenosyl-L-methionine + 6-methoxy-2-octaprenyl-1,4-benzoquinone  (intracellular)
   Genes: VMUT_RS03060

11. L-tyrosine:2-oxoglutarate aminotransferase, EC 2.6.1.1, 2.6.1.5, 2.6.1.57, 2.6.1.9
   2-oxoglutarate + L-tyrosine zwitterion <=> 3-(4-hydroxyphenyl)pyruvate + L-glutamate  (intracellular)
   Genes: VMUT_RS00025 or VMUT_RS04020 or VMUT_RS07955

Subsystem: Ubiquinone and other terpenoid-quinone biosynthesis